# Phenylalanine, tyrosine and tryptophan biosynthesis - Mycobacterium avium subsp. avium
KEGG pathway mavm00400
Organism: Mycobacterium avium subsp. avium (Prokaryotes > Bacteria > Actinomycetota > Mycobacterium)
Genes are placed on KEGG's reference pathway by orthology. The organism may not use every step.
Only part of this genome's gene assignments is listed here.
Class: Metabolism > Amino acid metabolism

Shikimate pathway, phosphoenolpyruvate + erythrose-4P => chorismate (module M00022, partly present)
1. Phosphoenolpyruvate + D-Erythrose 4-phosphate => 2-Dehydro-3-deoxy-D-arabino-heptonate 7-phosphate. Phosphoenolpyruvate + D-Erythrose 4-phosphate + H2O <=> 2-Dehydro-3-deoxy-D-arabino-heptonate 7-phosphate + Orthophosphate (R01826, EC 2.5.1.54). Catalysed by 3-deoxy-7-phosphoheptulonate synthase: aroG_1 (MAA44156_02140), aroG_2 (MAA44156_02395).
2. 2-Dehydro-3-deoxy-D-arabino-heptonate 7-phosphate => 3-Dehydroquinate. 2-Dehydro-3-deoxy-D-arabino-heptonate 7-phosphate <=> 3-Dehydroquinate + Orthophosphate (R03083, EC 4.2.3.4). Catalysed by 3-dehydroquinate synthase: aroB (MAA44156_01048).
3. 3-Dehydroquinate <=> 3-Dehydroshikimate. 3-Dehydroquinate <=> 3-Dehydroshikimate + H2O (R03084, EC 4.2.1.10). Catalysed by 3-dehydroquinate dehydratase II: aroQ (MAA44156_01049).
4. 3-Dehydroshikimate <=> Shikimate. Reaction R02413.
5. Shikimate => Shikimate 3-phosphate. ATP + Shikimate <=> ADP + Shikimate 3-phosphate (R02412, EC 2.7.1.71). Catalysed by shikimate kinase: aroK (MAA44156_01047).
6. Shikimate 3-phosphate <=> 5-O-(1-Carboxyvinyl)-3-phosphoshikimate. Phosphoenolpyruvate + Shikimate 3-phosphate <=> Orthophosphate + 5-O-(1-Carboxyvinyl)-3-phosphoshikimate (R03460, EC 2.5.1.19). Catalysed by 3-phosphoshikimate 1-carboxyvinyltransferase: aroA (MAA44156_03628).
7. 5-O-(1-Carboxyvinyl)-3-phosphoshikimate => Chorismate. 5-O-(1-Carboxyvinyl)-3-phosphoshikimate <=> Chorismate + Orthophosphate (R01714, EC 4.2.3.5). Catalysed by chorismate synthase: aroC (MAA44156_01046).

Phenylalanine biosynthesis, chorismate => phenylpyruvate => phenylalanine (module M00024, partly present)
1. Chorismate <=> Prephenate (R01715, EC 5.4.99.5). Catalysed by chorismate mutase: MAA44156_01593.
2. Prephenate => Phenylpyruvate. Prephenate <=> Phenylpyruvate + H2O + CO2 (R01373, EC 4.2.1.51). Catalysed by prephenate dehydratase: pheA (MAA44156_00282).
3. Phenylpyruvate <=> L-Phenylalanine. Reaction R00694.

Further reactions
- Chorismate => Anthranilate. Chorismate + Ammonia <=> Anthranilate + Pyruvate + H2O (R00985, EC 4.1.3.27). Catalysed by anthranilate synthase component I: trpE (MAA44156_01275).
- Chorismate => Anthranilate. Chorismate + L-Glutamine <=> Anthranilate + Pyruvate + L-Glutamate (R00986, EC 4.1.3.27). Catalysed by anthranilate synthase component I: trpE.
- 1-(2-Carboxyphenylamino)-1-deoxy-D-ribulose 5-phosphate <=> Indoleglycerol phosphate. 1-(2-Carboxyphenylamino)-1-deoxy-D-ribulose 5-phosphate <=> Indoleglycerol phosphate + CO2 + H2O (R03508, EC 4.1.1.48). Catalysed by indole-3-glycerol phosphate synthase: trpC (MAA44156_01277).
- Indoleglycerol phosphate <=> L-Tryptophan. L-Serine + Indoleglycerol phosphate <=> L-Tryptophan + D-Glyceraldehyde 3-phosphate + H2O (R02722, EC 4.2.1.20). Catalysed by tryptophan synthase alpha chain: trpA (MAA44156_01279).
- Prephenate <=> 3-(4-Hydroxyphenyl)pyruvate. Prephenate + NAD+ <=> 3-(4-Hydroxyphenyl)pyruvate + CO2 + NADH + H+ (R01728, EC 1.3.1.12). Catalysed by prephenate dehydrogenase: tyrC (MAA44156_00195).
- L-Arogenate => L-Phenylalanine. L-Arogenate <=> L-Phenylalanine + H2O + CO2 (R00691, EC 4.2.1.51). Catalysed by prephenate dehydratase: pheA.
- Indoleglycerol phosphate <=> Indole. Indoleglycerol phosphate <=> Indole + D-Glyceraldehyde 3-phosphate (R02340, EC 4.2.1.20). Catalysed by tryptophan synthase alpha chain: trpA.
- Indole => L-Tryptophan. L-Serine + Indole <=> L-Tryptophan + H2O (R00674, EC 4.2.1.20). Catalysed by tryptophan synthase alpha chain: trpA.
